One subsystem of Leptolyngbya_sp.O-77 (paromita98/RECONSTRUCTION-OF-GENOME-SCALE-METABOLIC-MODEL), a genome-scale metabolic model of an organism or community that the file does not name: 6 reactions and 1 gene.

- NAD + Estradiol <-> H+ + NADH + Estrone in the cytosol. Estradiol-17beta:NAD+ 17-oxidoreductase (EC 1.1.1.62), encoded by NZ_AP017367_1_924451_925200.
- NADP + Estradiol <-> H+ + NADPH + Estrone in the cytosol. Estradiol-17beta:NADP+ 17-oxidoreductase (EC 1.1.1.62), encoded by NZ_AP017367_1_924451_925200.
- NAD + Estriol <-> H+ + NADH + 16alpha-Hydroxyestrone in the cytosol. Estriol:NAD+ 17-oxidoreductase (EC 1.1.1.62), encoded by NZ_AP017367_1_924451_925200.
- NADP + Estriol <-> H+ + NADPH + 16alpha-Hydroxyestrone in the cytosol. Estriol:NADP+ 17-oxidoreductase (EC 1.1.1.62), encoded by NZ_AP017367_1_924451_925200.
- NAD + 11beta-Hydroxytestosterone <-> H+ + NADH + 4-Androsten-11beta-ol-3,17-dione in the cytosol. 11beta,17beta-dihydroxy-4-androsten-3-one:NAD+ 17-oxidoreductase (EC 1.1.1.62), encoded by NZ_AP017367_1_924451_925200.
- NADP + 11beta-Hydroxytestosterone <-> H+ + NADPH + 4-Androsten-11beta-ol-3,17-dione in the cytosol. 11beta,17beta-dihydroxy-4-androsten-3-one:NADP+ 17-oxidoreductase (EC 1.1.1.62), encoded by NZ_AP017367_1_924451_925200.

Subsystem: estradiol biosynthesis I (via estrone)